Pyrimidine metabolism in Shewanella sp.
Subsystem of Shewanella_sp__NWS_MAG_00001__testmultiplegenomes_RAST_fbamodel_SEED_model (TheMEMOLab/SalmonMicrobialGenomeAtlas_SMGA), a genome-scale metabolic model of Shewanella sp.. It holds 60 reactions and 36 genes.
The model file names no subsystems; reactions are grouped by the subsystem or pathway that their identifiers have in BiGG, VMH, KEGG or MetaCyc, so a group may be only a fragment of its pathway.

1. ATP:CMP phosphotransferase (rxn00364_c0), EC 2.7.4.14, 2.7.4.25
   ATP + CMP + H+ ⇌ ADP + CDP  (cytosol_0)
   Genes: Shewanella_sp._NWS_MAG_00001__testmultiplegenomes.RAST.CDS.2973

2. 2'-Deoxycytidine diphosphate:oxidized-thioredoxin 2'-oxidoreductase (rxn06076_c0), EC 1.17.4.1
   CDP + trdrd → H2O + dCDP + trdox  (cytosol_0)
   Genes: Shewanella_sp._NWS_MAG_00001__testmultiplegenomes.RAST.CDS.1053 or Shewanella_sp._NWS_MAG_00001__testmultiplegenomes.RAST.CDS.1052

3. ATP dCDP phosphotransferase (rxn01673_c0), EC 2.7.4.6
   ATP + dCDP ⇌ ADP + dCTP  (cytosol_0)
   Genes: Shewanella_sp._NWS_MAG_00001__testmultiplegenomes.RAST.CDS.12

4. dCTP:cytidine 5'-phosphotransferase (rxn01705_c0), EC 2.7.1.48
   dCTP + Cytidine ⇌ CMP + H+ + dCDP  (cytosol_0)
   Genes: Shewanella_sp._NWS_MAG_00001__testmultiplegenomes.RAST.CDS.1998

5. ATP dCMP phosphotransferase (rxn01219_c0), EC 2.7.4.14, 2.7.4.25
   ATP + H+ + dCMP ⇌ ADP + dCDP  (cytosol_0)
   Genes: Shewanella_sp._NWS_MAG_00001__testmultiplegenomes.RAST.CDS.2973

6. dCTP:uridine 5'-phosphotransferase (rxn01674_c0), EC 2.7.1.48
   Uridine + dCTP ⇌ H+ + UMP + dCDP  (cytosol_0)
   Genes: Shewanella_sp._NWS_MAG_00001__testmultiplegenomes.RAST.CDS.1998

7. dATP:uridine 5'-phosphotransferase (rxn01129_c0), EC 2.7.1.48
   dATP + Uridine ⇌ H+ + UMP + dADP  (cytosol_0)
   Genes: Shewanella_sp._NWS_MAG_00001__testmultiplegenomes.RAST.CDS.1998

8. Uridine 5'-monophosphate phosphohydrolase (rxn00708_c0), EC 3.1.3.5
   H2O + UMP → Phosphate + Uridine  (cytosol_0)
   Genes: Shewanella_sp._NWS_MAG_00001__testmultiplegenomes.RAST.CDS.2993 or (Shewanella_sp._NWS_MAG_00001__testmultiplegenomes.RAST.CDS.1879 or Shewanella_sp._NWS_MAG_00001__testmultiplegenomes.RAST.CDS.246) or Shewanella_sp._NWS_MAG_00001__testmultiplegenomes.RAST.CDS.2993

9. dTTP:uridine 5'-phosphotransferase (rxn01516_c0), EC 2.7.1.48
   Uridine + TTP → H+ + UMP + dTDP  (cytosol_0)
   Genes: Shewanella_sp._NWS_MAG_00001__testmultiplegenomes.RAST.CDS.1998

10. dGTP:uridine 5'-phosphotransferase (rxn01370_c0), EC 2.7.1.48
   dGTP + Uridine ⇌ H+ + UMP + dGDP  (cytosol_0)
   Genes: Shewanella_sp._NWS_MAG_00001__testmultiplegenomes.RAST.CDS.1998

11. ATP UMP phosphotransferase (rxn00119_c0), EC 2.7.4.14, 2.7.4.22, 2.7.4.4
   ATP + H+ + UMP ⇌ ADP + UDP  (cytosol_0)
   Genes: Shewanella_sp._NWS_MAG_00001__testmultiplegenomes.RAST.CDS.686

12. dUTP:uridine 5'-phosphotransferase (rxn01679_c0), EC 2.7.1.48
   Uridine + dUTP ⇌ H+ + UMP + dUDP  (cytosol_0)
   Genes: Shewanella_sp._NWS_MAG_00001__testmultiplegenomes.RAST.CDS.1998

13. ITP:uridine 5'-phosphotransferase (rxn00715_c0), EC 2.7.1.48
   ITP + Uridine ⇌ H+ + IDP + UMP  (cytosol_0)
   Genes: Shewanella_sp._NWS_MAG_00001__testmultiplegenomes.RAST.CDS.1998

14. ITP:cytidine 5'-phosphotransferase (rxn00707_c0), EC 2.7.1.48
   ITP + Cytidine ⇌ CMP + H+ + IDP  (cytosol_0)
   Genes: Shewanella_sp._NWS_MAG_00001__testmultiplegenomes.RAST.CDS.1998

15. dUTP:cytidine 5'-phosphotransferase (rxn01706_c0), EC 2.7.1.48
   dUTP + Cytidine ⇌ CMP + H+ + dUDP  (cytosol_0)
   Genes: Shewanella_sp._NWS_MAG_00001__testmultiplegenomes.RAST.CDS.1998

16. ATP dUDP phosphotransferase (rxn01678_c0), EC 2.7.4.6
   ATP + dUDP ⇌ ADP + dUTP  (cytosol_0)
   Genes: Shewanella_sp._NWS_MAG_00001__testmultiplegenomes.RAST.CDS.12

17. dUTP nucleotidohydrolase (rxn01519_c0), EC 3.6.1.19, 3.6.1.23
   H2O + dUTP → PPi + 2 H+ + dUMP  (cytosol_0)
   Genes: Shewanella_sp._NWS_MAG_00001__testmultiplegenomes.RAST.CDS.310

18. ATP dUMP phosphotransferase (rxn01517_c0), EC 2.7.4.4, 2.7.4.9
   ATP + H+ + dUMP ⇌ ADP + dUDP  (cytosol_0)
   Genes: Shewanella_sp._NWS_MAG_00001__testmultiplegenomes.RAST.CDS.1058 or Shewanella_sp._NWS_MAG_00001__testmultiplegenomes.RAST.CDS.2002

19. 2 Deoxyuridine 5 monophosphate phosphohydrolase (rxn01521_c0), EC 3.1.3.5
   H2O + dUMP → Phosphate + Deoxyuridine  (cytosol_0)
   Genes: Shewanella_sp._NWS_MAG_00001__testmultiplegenomes.RAST.CDS.2993 or Shewanella_sp._NWS_MAG_00001__testmultiplegenomes.RAST.CDS.2993 or (Shewanella_sp._NWS_MAG_00001__testmultiplegenomes.RAST.CDS.1879 or Shewanella_sp._NWS_MAG_00001__testmultiplegenomes.RAST.CDS.246) or Shewanella_sp._NWS_MAG_00001__testmultiplegenomes.RAST.CDS.2993

20. deoxyuridine:orthophosphate 2-deoxy-D-ribosyltransferase (rxn01799_c0), EC 2.4.2.1, 2.4.2.23, 2.4.2.3
   Phosphate + Deoxyuridine ⇌ Uracil + deoxyribose-1-phosphate  (cytosol_0)
   Genes: Shewanella_sp._NWS_MAG_00001__testmultiplegenomes.RAST.CDS.2022 or Shewanella_sp._NWS_MAG_00001__testmultiplegenomes.RAST.CDS.384

21. UMP diphosphate phospho alpha D ribosyltransferase (rxn00711_c0), EC 2.4.2.9
   Uracil + PRPP → PPi + H+ + UMP  (cytosol_0)
   Genes: Shewanella_sp._NWS_MAG_00001__testmultiplegenomes.RAST.CDS.774

22. Uridine phosphate alpha D ribosyltransferase (rxn01366_c0), EC 2.4.2.2, 2.4.2.3
   Phosphate + Uridine ⇌ Uracil + Ribose 1-phosphate  (cytosol_0)
   Genes: Shewanella_sp._NWS_MAG_00001__testmultiplegenomes.RAST.CDS.1766

23. thymidine phosphate deoxy alpha D ribosyltransferase (rxn01146_c0), EC 2.4.2.2, 2.4.2.4
   Phosphate + Thymidine ⇌ Thymine + deoxyribose-1-phosphate  (cytosol_0)
   Genes: Shewanella_sp._NWS_MAG_00001__testmultiplegenomes.RAST.CDS.386

24. 5,10-Methylenetetrahydrofolate:dUMP C-methyltransferase (rxn01520_c0), EC 2.1.1.45
   5-10-Methylenetetrahydrofolate + dUMP → dTMP + Dihydrofolate  (cytosol_0)
   Genes: Shewanella_sp._NWS_MAG_00001__testmultiplegenomes.RAST.CDS.204 or Shewanella_sp._NWS_MAG_00001__testmultiplegenomes.RAST.CDS.819

25. Thymidylate 5'-phosphohydrolase (rxn01145_c0), EC 3.1.3.35, 3.1.3.5
   H2O + dTMP → Phosphate + Thymidine  (cytosol_0)
   Genes: Shewanella_sp._NWS_MAG_00001__testmultiplegenomes.RAST.CDS.2993 or (Shewanella_sp._NWS_MAG_00001__testmultiplegenomes.RAST.CDS.246 or Shewanella_sp._NWS_MAG_00001__testmultiplegenomes.RAST.CDS.1879) or Shewanella_sp._NWS_MAG_00001__testmultiplegenomes.RAST.CDS.2993

26. ATP:dTMP phosphotransferase (rxn01513_c0), EC 2.7.4.12, 2.7.4.13, 2.7.4.9
   ATP + H+ + dTMP ⇌ ADP + dTDP  (cytosol_0)
   Genes: Shewanella_sp._NWS_MAG_00001__testmultiplegenomes.RAST.CDS.1058 or Shewanella_sp._NWS_MAG_00001__testmultiplegenomes.RAST.CDS.2002

27. ATP dTDP phosphotransferase (rxn01512_c0), EC 2.7.4.6
   ATP + dTDP ⇌ ADP + TTP  (cytosol_0)
   Genes: Shewanella_sp._NWS_MAG_00001__testmultiplegenomes.RAST.CDS.12

28. dTTP:cytidine 5'-phosphotransferase (rxn01515_c0), EC 2.7.1.48
   TTP + Cytidine → CMP + H+ + dTDP  (cytosol_0)
   Genes: Shewanella_sp._NWS_MAG_00001__testmultiplegenomes.RAST.CDS.1998

29. dGTP:cytidine 5'-phosphotransferase (rxn01510_c0), EC 2.7.1.48
   dGTP + Cytidine ⇌ CMP + H+ + dGDP  (cytosol_0)
   Genes: Shewanella_sp._NWS_MAG_00001__testmultiplegenomes.RAST.CDS.1998

30. UTP:uridine 5'-phosphotransferase (rxn00712_c0), EC 2.7.1.48
   UTP + Uridine → UDP + H+ + UMP  (cytosol_0)
   Genes: Shewanella_sp._NWS_MAG_00001__testmultiplegenomes.RAST.CDS.1998

31. GTP:uridine 5'-phosphotransferase (rxn00713_c0), EC 2.7.1.48
   GTP + Uridine → GDP + H+ + UMP  (cytosol_0)
   Genes: Shewanella_sp._NWS_MAG_00001__testmultiplegenomes.RAST.CDS.1998

32. ATP:uridine 5'-phosphotransferase (rxn00709_c0), EC 2.7.1.48
   ATP + Uridine → ADP + H+ + UMP  (cytosol_0)
   Genes: Shewanella_sp._NWS_MAG_00001__testmultiplegenomes.RAST.CDS.1998

33. dATP:cytidine 5'-phosphotransferase (rxn01128_c0), EC 2.7.1.48
   dATP + Cytidine ⇌ CMP + H+ + dADP  (cytosol_0)
   Genes: Shewanella_sp._NWS_MAG_00001__testmultiplegenomes.RAST.CDS.1998

34. dCTP aminohydrolase (rxn01672_c0), EC 3.5.4.13
   H2O + H+ + dCTP → NH3 + dUTP  (cytosol_0)
   Genes: Shewanella_sp._NWS_MAG_00001__testmultiplegenomes.RAST.CDS.1999

35. NADPH oxidized thioredoxin oxidoreductase (rxn05289_c0), EC 1.6.4.5, 1.8.1.9
   NADPH + H+ + trdox ⇌ NADP + trdrd  (cytosol_0)
   Genes: Shewanella_sp._NWS_MAG_00001__testmultiplegenomes.RAST.CDS.1955 or Shewanella_sp._NWS_MAG_00001__testmultiplegenomes.RAST.CDS.417

36. 2 Deoxyuridine 5 triphosphate oxydized thioredoxin 2 oxidoreductase (rxn05235_c0), EC 1.17.4.2
   CTP + trdrd → H2O + dCTP + trdox  (cytosol_0)
   Genes: Shewanella_sp._NWS_MAG_00001__testmultiplegenomes.RAST.CDS.2483 or Shewanella_sp._NWS_MAG_00001__testmultiplegenomes.RAST.CDS.2756

37. 2 Deoxyuridine 5 triphosphate oxydized thioredoxin 2 oxidoreductase (rxn05236_c0), EC 1.17.4.2
   UTP + trdrd → H2O + dUTP + trdox  (cytosol_0)
   Genes: Shewanella_sp._NWS_MAG_00001__testmultiplegenomes.RAST.CDS.2756 or Shewanella_sp._NWS_MAG_00001__testmultiplegenomes.RAST.CDS.2483

38. 2 Deoxyuridine 5 diphosphate oxidized thioredoxin 2 oxidoreductase (rxn06075_c0), EC 1.17.4.1
   UDP + trdrd → H2O + dUDP + trdox  (cytosol_0)
   Genes: Shewanella_sp._NWS_MAG_00001__testmultiplegenomes.RAST.CDS.1053 or Shewanella_sp._NWS_MAG_00001__testmultiplegenomes.RAST.CDS.1052

39. ATP CDP phosphotransferase (rxn00409_c0), EC 2.7.4.6
   ATP + CDP ⇌ ADP + CTP  (cytosol_0)
   Genes: Shewanella_sp._NWS_MAG_00001__testmultiplegenomes.RAST.CDS.12

40. CTP aminohydrolase (rxn00407_c0), EC 3.5.4.13
   H2O + CTP + H+ → NH3 + UTP  (cytosol_0)
   Genes: Shewanella_sp._NWS_MAG_00001__testmultiplegenomes.RAST.CDS.1999

41. Uridine triphosphate pyrophosphohydrolase (rxn00463_c0), EC 3.6.1.19, 3.6.1.8
   H2O + UTP → PPi + 2 H+ + UMP  (cytosol_0)
   Genes: Shewanella_sp._NWS_MAG_00001__testmultiplegenomes.RAST.CDS.944

42. UTP L glutamine amido ligase ADP forming (rxn00412_c0), EC 6.3.4.2
   H2O + ATP + L-Glutamine + UTP → ADP + Phosphate + L-Glutamate + CTP + 2 H+  (cytosol_0)
   Genes: Shewanella_sp._NWS_MAG_00001__testmultiplegenomes.RAST.CDS.945

43. CTP diphosphohydrolase diphosphate forming (rxn00367_c0), EC 3.6.1.-, 3.6.1.65, 3.6.1.8
   H2O + CTP → PPi + CMP + 2 H+  (cytosol_0)
   Genes: Shewanella_sp._NWS_MAG_00001__testmultiplegenomes.RAST.CDS.944

44. UTP:ammonia ligase(ADP-forming) (rxn00410_c0), EC 6.3.4.2
   ATP + NH3 + UTP → ADP + Phosphate + CTP + 2 H+  (cytosol_0)
   Genes: Shewanella_sp._NWS_MAG_00001__testmultiplegenomes.RAST.CDS.945

45. UTP:cytidine 5'-phosphotransferase (rxn00368_c0), EC 2.7.1.48
   UTP + Cytidine → UDP + CMP + H+  (cytosol_0)
   Genes: Shewanella_sp._NWS_MAG_00001__testmultiplegenomes.RAST.CDS.1998

46. ATP UDP phosphotransferase (rxn00117_c0), EC 2.7.4.6
   ATP + UDP ⇌ ADP + UTP  (cytosol_0)
   Genes: Shewanella_sp._NWS_MAG_00001__testmultiplegenomes.RAST.CDS.12

47. ATP 2 deoxy 5 hydroxymethylcytidine 5 diphosphate phosphotransferase (rxn00107_c0), EC 2.7.4.6
   ATP + 2'-Deoxy-5-hydroxymethylcytidine-5'-diphosphate → ADP + 2'-Deoxy-5-hydroxymethylcytidine-5'-triphosphate  (cytosol_0)
   Genes: Shewanella_sp._NWS_MAG_00001__testmultiplegenomes.RAST.CDS.12

48. 2'-Deoxycytidine 5'-monophosphate phosphohydrolase (rxn01218_c0), EC 3.1.3.-, 3.1.3.5
   H2O + dCMP → Phosphate + Deoxycytidine  (cytosol_0)
   Genes: Shewanella_sp._NWS_MAG_00001__testmultiplegenomes.RAST.CDS.2993 or (Shewanella_sp._NWS_MAG_00001__testmultiplegenomes.RAST.CDS.246 or Shewanella_sp._NWS_MAG_00001__testmultiplegenomes.RAST.CDS.1879) or Shewanella_sp._NWS_MAG_00001__testmultiplegenomes.RAST.CDS.2993

49. Deoxycytidine aminohydrolase (rxn01800_c0), EC 3.5.4.14, 3.5.4.5
   H2O + H+ + Deoxycytidine → NH3 + Deoxyuridine  (cytosol_0)
   Genes: Shewanella_sp._NWS_MAG_00001__testmultiplegenomes.RAST.CDS.1251

50. Orotidine 5 phosphate diphosphate phospho alpha D ribosyl transferase (rxn01362_c0), EC 2.4.2.10
   PRPP + Orotate → PPi + H+ + Orotidylic acid  (cytosol_0)
   Genes: Shewanella_sp._NWS_MAG_00001__testmultiplegenomes.RAST.CDS.110 or Shewanella_sp._NWS_MAG_00001__testmultiplegenomes.RAST.CDS.343

51. (S)-Dihydroorotate amidohydrolase (rxn01465_c0), EC 3.5.2.3
   H2O + S-Dihydroorotate ⇌ H+ + N-Carbamoyl-L-aspartate  (cytosol_0)
   Genes: Shewanella_sp._NWS_MAG_00001__testmultiplegenomes.RAST.CDS.2299

52. 2',3'-Cyclic CMP 3'-nucleotidohydrolase (rxn02762_c0), EC 3.1.4.16
   H2O + 2',3'-Cyclic CMP → H+ + 3'-CMP  (cytosol_0)
   Genes: Shewanella_sp._NWS_MAG_00001__testmultiplegenomes.RAST.CDS.359

53. Cytidine-5'-monophosphate phosphohydrolase (rxn00363_c0), EC 3.1.3.5, 3.1.3.91
   H2O + CMP → Phosphate + Cytidine  (cytosol_0)
   Genes: Shewanella_sp._NWS_MAG_00001__testmultiplegenomes.RAST.CDS.2993 or (Shewanella_sp._NWS_MAG_00001__testmultiplegenomes.RAST.CDS.1879 or Shewanella_sp._NWS_MAG_00001__testmultiplegenomes.RAST.CDS.246) or Shewanella_sp._NWS_MAG_00001__testmultiplegenomes.RAST.CDS.2993

54. GTP:cytidine 5'-phosphotransferase (rxn00369_c0), EC 2.7.1.-, 2.7.1.48
   GTP + Cytidine → GDP + CMP + H+  (cytosol_0)
   Genes: Shewanella_sp._NWS_MAG_00001__testmultiplegenomes.RAST.CDS.1998

55. ATP:cytidine 5'-phosphotransferase (rxn00365_c0), EC 2.7.1.-, 2.7.1.213, 2.7.1.48
   ATP + Cytidine → ADP + CMP + H+  (cytosol_0)
   Genes: Shewanella_sp._NWS_MAG_00001__testmultiplegenomes.RAST.CDS.1998

56. Cytidine aminohydrolase (rxn01368_c0), EC 3.5.4.5
   H2O + H+ + Cytidine → NH3 + Uridine  (cytosol_0)
   Genes: Shewanella_sp._NWS_MAG_00001__testmultiplegenomes.RAST.CDS.1251

57. 2',3'-Cyclic UMP 3'-nucleotidohydrolase (rxn02522_c0), EC 3.1.4.16
   H2O + 2',3'-Cyclic UMP → H+ + 3'-UMP  (cytosol_0)
   Genes: Shewanella_sp._NWS_MAG_00001__testmultiplegenomes.RAST.CDS.359

58. hydrogen carbonate L glutamine amido ligase ADP forming carbamate phosphorylating (rxn00414_c0), EC 6.3.5.5
   H2O + 2 ATP + L-Glutamine + H2CO3 → 2 ADP + Phosphate + L-Glutamate + 2 H+ + Carbamoylphosphate  (cytosol_0)
   Genes: Shewanella_sp._NWS_MAG_00001__testmultiplegenomes.RAST.CDS.1109 and Shewanella_sp._NWS_MAG_00001__testmultiplegenomes.RAST.CDS.1110

59. Carbamoyl-phosphate:L-aspartate carbamoyltransferase (rxn01018_c0), EC 2.1.3.2
   L-Aspartate + Carbamoylphosphate → Phosphate + H+ + N-Carbamoyl-L-aspartate  (cytosol_0)
   Genes: Shewanella_sp._NWS_MAG_00001__testmultiplegenomes.RAST.CDS.1381 or Shewanella_sp._NWS_MAG_00001__testmultiplegenomes.RAST.CDS.1380

60. Cytidine 5 monophosphate phosphoribohydrolase (rxn00362_c0), EC 3.2.2.10
   H2O + CMP ⇌ ribose-5-phosphate + Cytosine  (cytosol_0)
   Genes: Shewanella_sp._NWS_MAG_00001__testmultiplegenomes.RAST.CDS.1160

Genes: Shewanella_sp._NWS_MAG_00001__testmultiplegenomes.RAST.CDS.2973, Shewanella_sp._NWS_MAG_00001__testmultiplegenomes.RAST.CDS.12, Shewanella_sp._NWS_MAG_00001__testmultiplegenomes.RAST.CDS.1998, Shewanella_sp._NWS_MAG_00001__testmultiplegenomes.RAST.CDS.2993, Shewanella_sp._NWS_MAG_00001__testmultiplegenomes.RAST.CDS.246, Shewanella_sp._NWS_MAG_00001__testmultiplegenomes.RAST.CDS.1879, Shewanella_sp._NWS_MAG_00001__testmultiplegenomes.RAST.CDS.2483, Shewanella_sp._NWS_MAG_00001__testmultiplegenomes.RAST.CDS.2756, Shewanella_sp._NWS_MAG_00001__testmultiplegenomes.RAST.CDS.110, Shewanella_sp._NWS_MAG_00001__testmultiplegenomes.RAST.CDS.343, Shewanella_sp._NWS_MAG_00001__testmultiplegenomes.RAST.CDS.2299, Shewanella_sp._NWS_MAG_00001__testmultiplegenomes.RAST.CDS.359, Shewanella_sp._NWS_MAG_00001__testmultiplegenomes.RAST.CDS.944, Shewanella_sp._NWS_MAG_00001__testmultiplegenomes.RAST.CDS.386, Shewanella_sp._NWS_MAG_00001__testmultiplegenomes.RAST.CDS.774, Shewanella_sp._NWS_MAG_00001__testmultiplegenomes.RAST.CDS.945, Shewanella_sp._NWS_MAG_00001__testmultiplegenomes.RAST.CDS.1381, Shewanella_sp._NWS_MAG_00001__testmultiplegenomes.RAST.CDS.1380, Shewanella_sp._NWS_MAG_00001__testmultiplegenomes.RAST.CDS.1999, Shewanella_sp._NWS_MAG_00001__testmultiplegenomes.RAST.CDS.1109, Shewanella_sp._NWS_MAG_00001__testmultiplegenomes.RAST.CDS.1110, Shewanella_sp._NWS_MAG_00001__testmultiplegenomes.RAST.CDS.1766, Shewanella_sp._NWS_MAG_00001__testmultiplegenomes.RAST.CDS.1058, Shewanella_sp._NWS_MAG_00001__testmultiplegenomes.RAST.CDS.2002, Shewanella_sp._NWS_MAG_00001__testmultiplegenomes.RAST.CDS.1251, Shewanella_sp._NWS_MAG_00001__testmultiplegenomes.RAST.CDS.1160, Shewanella_sp._NWS_MAG_00001__testmultiplegenomes.RAST.CDS.1053, Shewanella_sp._NWS_MAG_00001__testmultiplegenomes.RAST.CDS.1052, Shewanella_sp._NWS_MAG_00001__testmultiplegenomes.RAST.CDS.686, Shewanella_sp._NWS_MAG_00001__testmultiplegenomes.RAST.CDS.2022, Shewanella_sp._NWS_MAG_00001__testmultiplegenomes.RAST.CDS.384, Shewanella_sp._NWS_MAG_00001__testmultiplegenomes.RAST.CDS.310, Shewanella_sp._NWS_MAG_00001__testmultiplegenomes.RAST.CDS.1955, Shewanella_sp._NWS_MAG_00001__testmultiplegenomes.RAST.CDS.417, Shewanella_sp._NWS_MAG_00001__testmultiplegenomes.RAST.CDS.204, Shewanella_sp._NWS_MAG_00001__testmultiplegenomes.RAST.CDS.819